A KEGG organism pathway
Organism: Eptesicus fuscus (big brown bat) (Eukaryotes > Animals > Mammals > Chiroptera)
Derived from the reference map by orthology, which does not show that the pathway is active here.

## Reaction sequence 1
(1) Glycerone phosphate <=> D-Glyceraldehyde 3-phosphate. D-Glyceraldehyde 3-phosphate <=> Glycerone phosphate (R01015, EC 5.3.1.1). Catalysed by triosephosphate isomerase (TIM): TPI1 (103289030).
(2) D-Glyceraldehyde 3-phosphate <=> 3-Phospho-D-glyceroyl phosphate. D-Glyceraldehyde 3-phosphate + Orthophosphate + NAD+ <=> 3-Phospho-D-glyceroyl phosphate + NADH + H+ (R01061, EC 1.2.1.12). Catalysed by glyceraldehyde 3-phosphate dehydrogenase (phosphorylating): 103283408, GAPDH (103289010), 103292606, 103303250, 129148816.
(3) 3-Phospho-D-glyceroyl phosphate <=> 3-Phospho-D-glycerate. ATP + 3-Phospho-D-glycerate <=> ADP + 3-Phospho-D-glyceroyl phosphate (R01512, EC 2.7.2.3). Catalysed by phosphoglycerate kinase: PGK2 (103296594), PGK1 (103304775).
(4) 3-Phospho-D-glycerate <=> 2-Phospho-D-glycerate. 2-Phospho-D-glycerate <=> 3-Phospho-D-glycerate (R01518, EC 5.4.2.11). Catalysed by 2,3-bisphosphoglycerate-dependent phosphoglycerate mutase: PGAM1 (103288441), PGAM2 (103303608).
(5) 2-Phospho-D-glycerate <=> Phosphoenolpyruvate. 2-Phospho-D-glycerate <=> Phosphoenolpyruvate + H2O (R00658, EC 4.2.1.11). Catalysed by enolase 1/2/3: ENO2 (103289033), ENO1 (103295301), ENO3 (103299861); enolase 4: ENO4 (103288671).
(6) Phosphoenolpyruvate => Pyruvate. ATP + Pyruvate <=> ADP + Phosphoenolpyruvate (R00200, EC 2.7.1.40). Catalysed by pyruvate kinase: PKM (103294955); pyruvate kinase isozymes R/L: PKLR (103298891).

## Reaction sequence 2
(1) Ammonia => Carbamoyl phosphate. 2 ATP + Ammonia + CO2 + H2O <=> 2 ADP + Orthophosphate + Carbamoyl phosphate (R00149, EC 6.3.4.16). Catalysed by carbamoyl-phosphate synthase (ammonia): CPS1 (103289343).
(2) Carbamoyl phosphate + L-Ornithine => L-Citrulline. Carbamoyl phosphate + L-Ornithine <=> Orthophosphate + L-Citrulline (R01398, EC 2.1.3.3). Catalysed by ornithine carbamoyltransferase: OTC (103296439).
(3) L-Citrulline + L-Aspartate => N-(L-Arginino)succinate. ATP + L-Citrulline + L-Aspartate <=> AMP + Diphosphate + N-(L-Arginino)succinate (R01954, EC 6.3.4.5). Catalysed by argininosuccinate synthase: 103285523, ASS1 (103296019).
(4) N-(L-Arginino)succinate => L-Arginine + Fumarate. N-(L-Arginino)succinate <=> Fumarate + L-Arginine (R01086, EC 4.3.2.1). Catalysed by argininosuccinate lyase: ASL (103286064).
(5) L-Arginine => L-Ornithine + Urea. L-Arginine + H2O <=> L-Ornithine + Urea (R00551, EC 3.5.3.1). Catalysed by arginase: ARG2 (103283637), ARG1 (103305665).

## Reaction sequence 3
(1) D-Fructose 6-phosphate + D-Glyceraldehyde 3-phosphate <=> D-Erythrose 4-phosphate + D-Xylulose 5-phosphate (R01067, EC 2.2.1.1). Catalysed by transketolase: TKT (103290421), TKTL2 (103290743), TKTL1 (103302251).
(2) D-Erythrose 4-phosphate + D-Fructose 6-phosphate <=> Sedoheptulose 7-phosphate + D-Glyceraldehyde 3-phosphate. Sedoheptulose 7-phosphate + D-Glyceraldehyde 3-phosphate <=> D-Erythrose 4-phosphate + D-Fructose 6-phosphate (R08575, EC 2.2.1.2). Catalysed by transaldolase: TALDO1 (103302572).
(3) Sedoheptulose 7-phosphate + D-Glyceraldehyde 3-phosphate <=> D-Ribose 5-phosphate + D-Xylulose 5-phosphate (R01641, EC 2.2.1.1). Catalysed by transketolase: TKT, TKTL2, TKTL1.
(4) D-Xylulose 5-phosphate <=> D-Ribulose 5-phosphate. D-Ribulose 5-phosphate <=> D-Xylulose 5-phosphate (R01529, EC 5.1.3.1). Catalysed by ribulose-phosphate 3-epimerase: RPE (103289349).
(5) D-Ribulose 5-phosphate <=> D-Ribose 5-phosphate. D-Ribose 5-phosphate <=> D-Ribulose 5-phosphate (R01056, EC 5.3.1.6). Catalysed by ribose 5-phosphate isomerase A: RPIA (103297410).

## Reaction sequence 4
(1) Oxaloacetate + Acetyl-CoA => Citrate. Citrate + CoA <=> Acetyl-CoA + H2O + Oxaloacetate (R00351, EC 2.3.3.1). Catalysed by citrate synthase: CS (103292425).
(2) Citrate => Isocitrate. Citrate <=> cis-Aconitate + H2O (R01325, EC 4.2.1.3). Catalysed by aconitate hydratase: ACO2 (103289062), ACO1 (103299814). Then: Isocitrate <=> cis-Aconitate + H2O (R01900, EC 4.2.1.3). Catalysed by aconitate hydratase: ACO2, ACO1. Alternatively: Citrate <=> Isocitrate (R01324, EC 4.2.1.3). Catalysed by aconitate hydratase: ACO2, ACO1.
(3) Isocitrate => 2-Oxoglutarate. Isocitrate + NADP+ <=> Oxalosuccinate + NADPH + H+ (R01899, EC 1.1.1.42). Catalysed by isocitrate dehydrogenase: IDH1 (103289356), IDH2 (103304344). Then: Oxalosuccinate <=> 2-Oxoglutarate + CO2 (R00268, EC 1.1.1.42). Catalysed by isocitrate dehydrogenase: IDH1, IDH2. Alternatively: Isocitrate + NADP+ <=> 2-Oxoglutarate + CO2 + NADPH + H+ (R00267, EC 1.1.1.42). Catalysed by isocitrate dehydrogenase: IDH1, IDH2. Alternatively: Isocitrate + NAD+ <=> 2-Oxoglutarate + CO2 + NADH + H+ (R00709, EC 1.1.1.41). Catalysed by isocitrate dehydrogenase (NAD+): IDH3B (103285616), IDH3G (103302214), IDH3A (103303834).

## Reaction sequence 5
(1) 3-Phospho-D-glycerate <=> 3-Phosphonooxypyruvate. 3-Phospho-D-glycerate + NAD+ <=> 3-Phosphonooxypyruvate + NADH + H+ (R01513, EC 1.1.1.95). Catalysed by D-3-phosphoglycerate dehydrogenase / 2-oxoglutarate reductase: 103287298, 103290235, PHGDH (103291243), 103294060, 103294951, 103295921, 103297100, 103300003, 103302117, 114228684, 129150267, 129150330.
(2) 3-Phosphonooxypyruvate <=> O-Phospho-L-serine. O-Phospho-L-serine + 2-Oxoglutarate <=> 3-Phosphonooxypyruvate + L-Glutamate (R04173, EC 2.6.1.52). Catalysed by phosphoserine aminotransferase: PSAT1 (103286513).
(3) O-Phospho-L-serine => L-Serine. O-Phospho-L-serine + H2O <=> L-Serine + Orthophosphate (R00582, EC 3.1.3.3). Catalysed by phosphoserine phosphatase: PSPH (103286071).

## Reaction sequence 6
(1) L-Glutamate => L-Glutamyl 5-phosphate. ATP + L-Glutamate <=> ADP + L-Glutamyl 5-phosphate (R00239, EC 2.7.2.11). Catalysed by delta-1-pyrroline-5-carboxylate synthetase: ALDH18A1 (103288425).
(2) L-Glutamyl 5-phosphate => L-Glutamate 5-semialdehyde. L-Glutamate 5-semialdehyde + Orthophosphate + NADP+ <=> L-Glutamyl 5-phosphate + NADPH + H+ (R03313, EC 1.2.1.41). Catalysed by delta-1-pyrroline-5-carboxylate synthetase: ALDH18A1.
(3) L-Glutamate 5-semialdehyde => (S)-1-Pyrroline-5-carboxylate. L-Glutamate 5-semialdehyde <=> (S)-1-Pyrroline-5-carboxylate + H2O (R03314). Non-enzymatic.
(4) (S)-1-Pyrroline-5-carboxylate => L-Proline. L-Proline + NADP+ <=> (S)-1-Pyrroline-5-carboxylate + NADPH + H+ (R01251, EC 1.5.1.2). Catalysed by pyrroline-5-carboxylate reductase: PYCR2 (103293445), PYCR1 (103298224), PYCR3 (103302713).

## Reaction sequence 7
(1) L-Serine + L-Homocysteine => L-Cystathionine. L-Serine + L-Homocysteine <=> L-Cystathionine + H2O (R01290, EC 4.2.1.22). Catalysed by cystathionine beta-synthase: CBS (103289791).
(2) L-Cystathionine => L-Cysteine. L-Cystathionine + H2O <=> L-Cysteine + Ammonia + 2-Oxobutanoate (R01001, EC 4.4.1.1). Catalysed by cystathionine gamma-lyase: CTH (103284251).

## Further reactions
  3-Methyl-2-oxobutanoic acid <=> L-Valine. L-Valine + 2-Oxoglutarate <=> 3-Methyl-2-oxobutanoic acid + L-Glutamate (R01214, EC 2.6.1.42). Catalysed by branched-chain amino acid aminotransferase: BCAT1 (103285153), BCAT2 (103297652).
  (S)-3-Methyl-2-oxopentanoic acid <=> L-Isoleucine. L-Isoleucine + 2-Oxoglutarate <=> (S)-3-Methyl-2-oxopentanoic acid + L-Glutamate (R02199, EC 2.6.1.42). Catalysed by branched-chain amino acid aminotransferase: BCAT1, BCAT2.
  L-Homocysteine => L-Methionine. 5-Methyltetrahydrofolate + L-Homocysteine <=> Tetrahydrofolate + L-Methionine (R00946, EC 2.1.1.13). Catalysed by 5-methyltetrahydrofolate--homocysteine methyltransferase: MTR (103293519).
  L-Glutamate => N-Acetyl-L-glutamate. Acetyl-CoA + L-Glutamate <=> CoA + N-Acetyl-L-glutamate (R00259, EC 2.3.1.1). Catalysed by N-acetylglutamate synthase: NAGS (103293045).
  L-Threonine => 2-Oxobutanoate. L-Threonine <=> 2-Oxobutanoate + Ammonia (R00996, EC 4.3.1.19). Catalysed by L-serine/L-threonine ammonia-lyase: SDS (103287073), SDSL (103287074).
  L-Methionine => S-Adenosyl-L-methionine. Orthophosphate + Diphosphate + S-Adenosyl-L-methionine <=> ATP + L-Methionine + H2O (R00177, EC 2.5.1.6). Catalysed by S-adenosylmethionine synthetase: MAT2B (103291576), MAT1A (103292859), MAT2A (103299045).
  N-Acetylornithine => L-Ornithine. N-Acetylornithine + H2O <=> Acetate + L-Ornithine (R00669, EC 3.5.1.14). Catalysed by aminoacylase: ACY1 (103298353).
  D-Fructose 6-phosphate <=> D-Fructose 1,6-bisphosphate. ATP + D-Fructose 6-phosphate <=> ADP + D-Fructose 1,6-bisphosphate (R00756, EC 2.7.1.11). Catalysed by 6-phosphofructokinase 1: PFKM (103285238), PFKL (103289780), PFKP (103300829).
  D-Fructose 1,6-bisphosphate <=> D-Glyceraldehyde 3-phosphate. D-Fructose 1,6-bisphosphate <=> Glycerone phosphate + D-Glyceraldehyde 3-phosphate (R01068, EC 4.1.2.13). Catalysed by fructose-bisphosphate aldolase, class I: ALDOB (103286382), ALDOC (103291714), ALDOA (103296278).
  Phenylpyruvate => L-Phenylalanine. L-Phenylalanine + 2-Oxoglutarate <=> Phenylpyruvate + L-Glutamate (R00694, EC 2.6.1.1). Catalysed by aspartate aminotransferase, cytoplasmic: GOT1 (103288463), GOT1L1 (103290329); aspartate aminotransferase, mitochondrial: GOT2 (103284547).
  3-(4-Hydroxyphenyl)pyruvate => L-Tyrosine. L-Tyrosine + 2-Oxoglutarate <=> 3-(4-Hydroxyphenyl)pyruvate + L-Glutamate (R00734, EC 2.6.1.1). Catalysed by aspartate aminotransferase, cytoplasmic: GOT1, GOT1L1; aspartate aminotransferase, mitochondrial: GOT2.
  D-Ribose 5-phosphate => 5-Phospho-alpha-D-ribose 1-diphosphate. ATP + D-Ribose 5-phosphate <=> AMP + 5-Phospho-alpha-D-ribose 1-diphosphate (R01049, EC 2.7.6.1). Catalysed by ribose-phosphate pyrophosphokinase: 103296474, 103299227, PRPS1 (103299468), PRPS2 (103299729).
  Pyruvate => Oxaloacetate. ATP + Pyruvate + HCO3- <=> ADP + Orthophosphate + Oxaloacetate (R00344, EC 6.4.1.1). Catalysed by pyruvate carboxylase: PC (103290938).
  L-Aspartate <=> Oxaloacetate. L-Aspartate + 2-Oxoglutarate <=> Oxaloacetate + L-Glutamate (R00355, EC 2.6.1.1). Catalysed by aspartate aminotransferase, cytoplasmic: GOT1, GOT1L1; aspartate aminotransferase, mitochondrial: GOT2.
  L-Aspartate => L-Asparagine. ATP + L-Aspartate + L-Glutamine + H2O <=> AMP + Diphosphate + L-Asparagine + L-Glutamate (R00578, EC 6.3.5.4). Catalysed by asparagine synthase (glutamine-hydrolysing): ASNS (103292539).
  L-Glutamate => L-Glutamine. ATP + L-Glutamate + Ammonia <=> ADP + Orthophosphate + L-Glutamine (R00253, EC 6.3.1.2). Catalysed by glutamine synthetase: GLUL (103290007).
  Glycine <=> L-Serine. 5,10-Methylenetetrahydrofolate + Glycine + H2O <=> Tetrahydrofolate + L-Serine (R00945, EC 2.1.2.1). Catalysed by glycine hydroxymethyltransferase: SHMT2 (103292456), SHMT1 (103299396).
  L-Serine => Pyruvate. L-Serine <=> Pyruvate + Ammonia (R00220, EC 4.3.1.17, 4.3.1.19). Catalysed by L-serine/L-threonine ammonia-lyase: SDS, SDSL.
  2-Oxoglutarate <=> L-Glutamate. L-Alanine + 2-Oxoglutarate <=> Pyruvate + L-Glutamate (R00258, EC 2.6.1.2). Catalysed by alanine transaminase: GPT2 (103295869), GPT (103302644).
  (S)-1-Pyrroline-5-carboxylate => L-Proline. L-Proline + NAD+ <=> (S)-1-Pyrroline-5-carboxylate + NADH + H+ (R01248, EC 1.5.1.2). Catalysed by pyrroline-5-carboxylate reductase: PYCR2, PYCR1, PYCR3.
  L-Phenylalanine => L-Tyrosine. Tetrahydrobiopterin + L-Phenylalanine + Oxygen <=> Dihydrobiopterin + L-Tyrosine + H2O (R01795, EC 1.14.16.1). Catalysed by phenylalanine-4-hydroxylase: PAH (103288952).
  L-Leucine <=> 4-Methyl-2-oxopentanoate. L-Leucine + 2-Oxoglutarate <=> 4-Methyl-2-oxopentanoate + L-Glutamate (R01090, EC 2.6.1.42). Catalysed by branched-chain amino acid aminotransferase: BCAT1, BCAT2.

This pathway is Biosynthesis of amino acids - Eptesicus fuscus (big brown bat).
KEGG pathway efus01230
Class: Pathway map

This map presents a modular architecture of the biosynthesis pathways of twenty amino acids, which may be viewed as consisting of the core part and its extensions. The core part is the KEGG module for conversion of three-carbon compounds from glyceraldehyde-3P to pyruvate, together with the pathways around serine and glycine. This KEGG module is the most conserved one in the KEGG MODULE database and is found in almost all the completely sequenced genomes. The extensions are the pathways containing the reaction modules RM001, RM033, RM032, and RM002 for biosynthesis of branched-chain amino acids (left) and basic amino acids (bottom), and the pathways for biosynthesis of histidine and aromatic amino acids (top right). It is interesting to note that the so-called essential amino acids that cannot be synthesized in human and other organisms generally appear in these extensions. Furthermore, the bottom extension of basic amino acids appears to be most divergent containing multiple pathways for lysine biosynthesis and multiple gene sets for arginine biosynthesis.

## Modules complete in this genome
  Serine biosynthesis, glycerate-3P => serine (M00020)
  Urea cycle (M00029)
  Cysteine biosynthesis, homocysteine + serine => cysteine (M00338)
  Citrate cycle, first carbon oxidation, oxaloacetate => 2-oxoglutarate (M00010)
  Glycolysis, core module involving three-carbon compounds (M00002)
  PRPP biosynthesis, ribose-5P => PRPP (M00005)
  Pentose phosphate pathway, non-oxidative phase, fructose-6P => ribose-5P (M00007)
  Proline biosynthesis, glutamate => proline (M00015)
  Arginine biosynthesis, ornithine => arginine (M00844)
